A KEGG organism pathway
Organism: Mycobacteroides abscessus subsp. massiliense GO 06 (Prokaryotes > Bacteria > Actinomycetota > Mycobacteroides)
Derived from the reference map by orthology, which does not show that the pathway is active here.

Reactions:
* Crotonoyl-CoA => (S)-3-Hydroxybutanoyl-CoA. (S)-3-Hydroxybutanoyl-CoA <=> Crotonoyl-CoA + H2O (R03026, EC 4.2.1.17). Catalysed by enoyl-CoA hydratase: MYCMA_0628, MYCMA_1496, MYCMA_1864.
* Thiobenzamide => Thiobenzamide S-oxide. Thiobenzamide + Oxygen + NADPH + H+ <=> Thiobenzamide S-oxide + NADP+ + H2O (R07836, EC 1.14.13.-). Catalysed by monooxygenase: MYCMA_0064, MYCMA_0523, MYCMA_2207.
* Thiobenzamide S-oxide => Thiobenzamide S,S-dioxide. Thiobenzamide S-oxide + NADPH + H+ + Oxygen <=> Thiobenzamide S,S-dioxide + NADP+ + H2O (R07837, EC 1.14.13.-). Catalysed by monooxygenase: MYCMA_0064, MYCMA_0523, MYCMA_2207.
* Benzamide => Benzoate. Benzamide + H2O <=> Benzoate + Ammonia (R05590, EC 3.5.1.4). Catalysed by amidase: MYCMA_0384, MYCMA_0915, MYCMA_1155.

Name of this pathway: Aminobenzoate degradation - Mycobacteroides abscessus subsp. massiliense GO 06
KEGG pathway mmv00627
Class: Metabolism > Xenobiotics biodegradation and metabolism
